Cardiolipin Biosynthesis CL(i-12:0/18:2(9Z,11Z)/i-15:0/i-14:0) (SMP0049292, PW050200)

Organism: Homo sapiens
Category: Disease

Summary
Cardiolipin (CL) is an important component of the inner mitochondrial membrane where it constitutes about 20% of the total lipid composition. It is essential for the optimal function of numerous enzymes that are involved in mitochondrial energy metabolism. (Wikipedia) Cardiolipin biosynthesis occurs mainly in the mitochondria, but there also exists an alternative synthesis route for CDP-diacylglycerol that takes place in the endoplasmic reticulum. This second route may supplement this pathway. All membrane-localized enzymes are coloured dark green in the image. First, dihydroxyacetone phosphate (or glycerone phosphate) from glycolysis is used by the cytosolic enzyme glycerol-3-phosphate dehydrogenase [NAD(+)] to synthesize sn-glycerol 3-phosphate. Second, the mitochondrial outer membrane enzyme glycerol-3-phosphate acyltransferase esterifies an acyl-group to the sn-1 position of sn-glycerol 3-phosphate to form 1-acyl-sn-glycerol 3-phosphate (lysophosphatidic acid or LPA). Third, the enzyme 1-acyl-sn-glycerol-3-phosphate acyltransferase converts LPA into phosphatidic acid (PA or 1,2-diacyl-sn-glycerol 3-phosphate) by esterifying an acyl-group to the sn-2 position of the glycerol backbone. PA is then transferred to the inner mitochondrial membrane to continue cardiolipin synthesis. Fourth, magnesium-dependent phosphatidate cytidylyltransferase catalyzes the conversion of PA into CDP-diacylglycerol. Fifth, CDP-diacylglycerol--glycerol-3-phosphate 3-phosphatidyltransferase synthesizes phosphatidylglycerophosphate (PGP). Sixth, phosphatidylglycerophosphatase and protein-tyrosine phosphatase dephosphorylates PGP to form phosphatidylglycerol (PG). Last, cardiolipin synthase catalyzes the synthesis of cardiolipin by transferring a phosphatidyl group from a second CDP-diacylglycerol to PG. It requires a divalent metal cation cofactor. Newly synthesized cardiolipins undergo remodeling, a process carried out by the enzyme tafazzin. A mutated tafazzin gene disrupts this post-synthetic remodeling and causes Barth syndrome (BTHS), an X-linked human disease (PMID: 16973164). BTHS patients seem to lack acyl specificity and consequently, many potential cardiolipin species can exist (PMID: 16226238).

Reactions and transport
1. NADH + Dihydroxyacetone phosphate + Hydrogen Ion => NAD + Glycerol 3-phosphate; catalysed by Glycerol-3-phosphate dehydrogenase [NAD(+)], cytoplasmic (GPD1)
2. Isododecanoyl-CoA + Glycerol 3-phosphate => Coenzyme A + LPA(i-12:0/0:0); catalysed by Glycerol-3-phosphate acyltransferase 1, mitochondrial (GPAM)
3. LPA(i-12:0/0:0) + (9Z,11Z)-Octadecadienoyl-CoA => Coenzyme A + PA(i-12:0/18:2(9Z,11Z)); catalysed by 1-acyl-sn-glycerol-3-phosphate acyltransferase epsilon (AGPAT5)
4. Cytidine triphosphate + PA(i-12:0/18:2(9Z,11Z)) => CDP-DG(i-12:0/18:2(9Z,11Z)) + Pyrophosphate; catalysed by Phosphatidate cytidylyltransferase 2 (CDS2); EC 2.7.7.41
5. CDP-DG(i-12:0/18:2(9Z,11Z)) + Glycerol 3-phosphate => Cytidine monophosphate + PGP(i-12:0/18:2(9Z,11Z)); catalysed by CDP-diacylglycerol--glycerol-3-phosphate 3-phosphatidyltransferase, mitochondrial (PGS1); EC 2.7.8.5
6. PGP(i-12:0/18:2(9Z,11Z)) + Water => PG(i-12:0/18:2(9Z,11Z)) + Phosphate; catalysed by Phosphatidylglycerophosphatase and protein-tyrosine phosphatase 1 (PTPMT1)
7. CDP-DG(i-15:0/i-14:0) + PG(i-12:0/18:2(9Z,11Z)) => Cytidine monophosphate + CL(i-12:0/18:2(9Z,11Z)/i-15:0/i-14:0); catalysed by Cardiolipin synthase (CRLS1)

Linked pathways
Glycolysis via Dihydroxyacetone phosphate

Proteins
Phosphatidate cytidylyltransferase 2 (CDS2, O95674); Cardiolipin synthase (CRLS1, Q9UJA2); CDP-diacylglycerol--glycerol-3-phosphate 3-phosphatidyltransferase, mitochondrial (PGS1, Q32NB8); Glycerol-3-phosphate acyltransferase 1, mitochondrial (GPAM, Q9HCL2); Glycerol-3-phosphate dehydrogenase [NAD(+)], cytoplasmic (GPD1, P21695); Phosphatidylglycerophosphatase and protein-tyrosine phosphatase 1 (PTPMT1, Q8WUK0); 1-acyl-sn-glycerol-3-phosphate acyltransferase epsilon (AGPAT5, Q9NUQ2)

Metabolites
(9Z,11Z)-Octadecadienoyl-CoA; CDP-DG(i-12:0/18:2(9Z,11Z)); CDP-DG(i-15:0/i-14:0); CL(i-12:0/18:2(9Z,11Z)/i-15:0/i-14:0); Coenzyme A; Cytidine monophosphate; Cytidine triphosphate; Dihydroxyacetone phosphate; Glycerol 3-phosphate; Hydrogen Ion; Isododecanoyl-CoA; LPA(i-12:0/0:0); NAD; NADH; PA(i-12:0/18:2(9Z,11Z)); PG(i-12:0/18:2(9Z,11Z)); PGP(i-12:0/18:2(9Z,11Z)); Phosphate; Pyrophosphate; Water

References
PMID 16678169, PMID 21173190, PMID 22409430, PMID 18238778, PMID 16460752, PMID 24549054, PMID 7772607, PMID 14702039, PMID 17974005